Propanoate metabolism in Pseudomonas aeruginosa PAO1
Subsystem of AGORA2 Pseudomonas aeruginosa PAO1, a genome-scale metabolic model of Pseudomonas aeruginosa PAO1, version 2.01. It holds 16 reactions and 36 genes.
Reactions are grouped by the subsystem they have in other AGORA2 strains.

reaction | equation | compartment | EC | gene rule | PMID
2-Hydroxybutyrate:NAD+ Oxidoreductase | 2-Hydroxybutyrate + NAD+ <-> 2-Oxobutanoate + H+ + NADH | cytoplasm | 1.1.1.27 | DW52_RS0127405 or DW52_RS0113655 | -
Acetoacetyl Coenzyme A:Acetate Coa-Transferase | Acetoacetate + ATP + CoA -> Acetoacetyl-CoA + AMP + Diphosphate | cytoplasm | 6.2.1.16 | WP_003113499.1 or DW52_RS0111305 or DW52_RS0114720 or ((DW52_RS0114720 or WP_003091644.1 or DW52_RS0116715 or DW52_RS0119055 or WP_003103012.1 or DW52_RS0109160 or DW52_RS0122220 or WP_003091643.1 or DW52_RS0119050) and unknown gene) | -
(S)-Methylmalonyl-CoA hydrolase | H2O + (S)-methylmalonyl-CoA(5-) <-> Methylmalonate + CoA + H+ | cytoplasm | - | DW52_RS0121555 or DW52_RS0131590 or DW52_RS0115485 | -
3-Oxopropanoate:NADP+ oxidoreductase (decarboxylating, CoA-acetylating) irreversible | CoA + 3-oxopropanoate + NADP+ -> Acetyl-CoA + CO2 + NADPH | cytoplasm | - | DW52_RS0101560 | -
Malonyl CoA pyruvate carboxytransferase | Malonyl-CoA + Pyruvate <-> Acetyl-CoA + Oxaloacetate | cytoplasm | - | WP_003084569.1 or DW52_RS0102335 | -
2-Methylcitrate Synthase | H2O + Oxaloacetate + Propanoyl-CoA -> 2-methylcitrate(3-) + CoA + H+ | cytoplasm | 2.3.3.5 | DW52_RS0104535 | -
2-methylcitrate dehydratase | 2-methylcitrate(3-) -> (Z)-but-2-ene-1,2,3-tricarboxylate + H2O | cytoplasm | 4.2.1.79 | WP_003103059.1 or DW52_RS0104520 or DW52_RS0104530 | -
2-methylisocitrate dehydratase | (Z)-but-2-ene-1,2,3-tricarboxylate + H2O -> (2S,3R)-3-hydroxybutane-1,2,3-tricarboxylate | cytoplasm | 4.2.1.99 | - | -
methylisocitrate lyase | (2S,3R)-3-hydroxybutane-1,2,3-tricarboxylate <-> Pyruvate + Succinate | cytoplasm | 4.1.3.30 | DW52_RS0104540 or WP_003103044.1 | -
S 2 Methyl 3 oxopropanoyl CoA pyruvate carboxyltransferase | (S)-methylmalonyl-CoA(5-) + Pyruvate <-> Oxaloacetate + Propanoyl-CoA | cytoplasm | - | WP_003084569.1 or DW52_RS0102335 | -
Phosphate acetyltransferase | phosphate + Propanoyl-CoA -> CoA + Propanoyl phosphate | cytoplasm | 2.3.1.8 | WP_003114221.1 or DW52_RS0104740 | -
Propionate kinase | ADP + Propanoyl phosphate <-> ATP + Propionate | cytoplasm | 2.7.2.1 | WP_003085814.1 or DW52_RS0104745 | -
Acetate Coenzyme A Ligase (ADP-Forming) | ATP + CoA + Propionate -> ADP + phosphate + Propanoyl-CoA | cytoplasm | 6.2.1.13 | DW52_RS0120610 and (WP_003113911.1 or DW52_RS0127205 or WP_003110260.1 or DW52_RS0105010) | -
Acetyl Coenzyme A Synthase (Propionate) | ATP + CoA + Propionate -> AMP + Propanoyl-CoA + Diphosphate | cytoplasm | 6.2.1.17 | DW52_RS0120610 | -
3-Oxopropanoate:NADP+ oxidoreductase (decarboxylating, CoA-acetylating) | CoA + 3-oxopropanoate + NADP+ <-> H+ + Malonyl-CoA + NADPH | cytoplasm | - | WP_003111187.1 or DW52_RS0118020 or DW52_RS0101560 | -
malonate-semialdehyde dehydrogenase (acetylating) | 2-methyl-3-oxopropanoate + CoA + NAD+ -> H+ + (R)-methylmalonyl-CoA(5-) + NADH | cytoplasm | - | DW52_RS0101560 | -

Genes: DW52_RS0127405, DW52_RS0113655, WP_003113499.1, DW52_RS0111305, DW52_RS0114720, WP_003091644.1, DW52_RS0116715, DW52_RS0119055, WP_003103012.1, DW52_RS0109160, DW52_RS0122220, WP_003091643.1, DW52_RS0119050, DW52_RS0120610, WP_003113911.1, DW52_RS0127205, WP_003110260.1, DW52_RS0105010, WP_003084569.1, DW52_RS0102335, WP_003103059.1, DW52_RS0104520, DW52_RS0104530, DW52_RS0104540, WP_003103044.1, DW52_RS0104535, DW52_RS0121555, DW52_RS0131590, DW52_RS0115485, DW52_RS0101560, WP_003111187.1, DW52_RS0118020, WP_003085814.1, DW52_RS0104745, WP_003114221.1, DW52_RS0104740